Heavy Metal Tolerance in an organism or community that the file does not name
Subsystem of GCF_000008545.1_ASM854v1 (knightmare0227/DuoMet), a genome-scale metabolic model of an organism or community that the file does not name. It holds 5 reactions and 2 genes.
The model file names no subsystems; reactions are grouped by the subsystem or pathway that their identifiers have in BiGG, VMH, KEGG or MetaCyc, so a group may be only a fragment of its pathway.

1. Cadmium  Cd2  transport out via proton antiport  cytosolexternal (CD2t5)
   Cadmium [cytosol] + H+ [periplasm] => Cadmium [extracellular space] + H+ [cytosol]
   Genes: NP_228183.1

2. Cadmium  Cd2  transport out via proton antiport  periplasmexternal (CD2t6)
   Cadmium [periplasm] + H+ [periplasm] => Cadmium [extracellular space] + H+ [cytosol]
   Genes: NP_228183.1

3. Copper  Cu2  transport out via proton antiport  periplasm (CU2t4pp)
   Copper [cytosol] + H+ [periplasm] + Potassium [periplasm] => Copper [periplasm] + H+ [cytosol] + Potassium [cytosol]
   Genes: NP_228348.1

4. Zinc  Zn2  transport out via proton antiport  cytosolexternal (ZN2t5)
   H+ [periplasm] + Zinc [cytosol] => H+ [cytosol] + Zinc [extracellular space]
   Genes: NP_228183.1

5. Zinc  Zn2  transport out via proton antiport  periplasmexternal (ZN2t6)
   H+ [periplasm] + Zinc [periplasm] => H+ [cytosol] + Zinc [extracellular space]
   Genes: NP_228183.1

Genes: NP_228183.1, NP_228348.1